Cardiolipin Biosynthesis CL(20:4(5Z,8Z,11Z,14Z)/18:0/18:2(9Z,12Z)/20:2(11Z,14Z)) (SMP0238613)

Organism: Homo sapiens
Category: Metabolite Pathway / Metabolic

Summary
Cardiolipin (CL) is an important component of the inner mitochondrial membrane where it constitutes about 20% of the total lipid composition. It is essential for the optimal function of numerous enzymes that are involved in mitochondrial energy metabolism (Wikipedia). Cardiolipin biosynthesis occurs mainly in the mitochondria, but there also exists an alternative synthesis route for CDP-diacylglycerol that takes place in the endoplasmic reticulum. This second route may supplement this pathway. All membrane-localized enzymes are coloured dark green in the image. First, dihydroxyacetone phosphate (or glycerone phosphate) from glycolysis is used by the cytosolic enzyme glycerol-3-phosphate dehydrogenase [NAD(+)] to synthesize sn-glycerol 3-phosphate. Second, the mitochondrial outer membrane enzyme glycerol-3-phosphate acyltransferase esterifies an acyl-group to the sn-1 position of sn-glycerol 3-phosphate to form 1-acyl-sn-glycerol 3-phosphate (lysophosphatidic acid or LPA). Third, the enzyme 1-acyl-sn-glycerol-3-phosphate acyltransferase converts LPA into phosphatidic acid (PA or 1,2-diacyl-sn-glycerol 3-phosphate) by esterifying an acyl-group to the sn-2 position of the glycerol backbone. PA is then transferred to the inner mitochondrial membrane to continue cardiolipin synthesis. Fourth, magnesium-dependent phosphatidate cytidylyltransferase catalyzes the conversion of PA into CDP-diacylglycerol. Fifth, CDP-diacylglycerol--glycerol-3-phosphate 3-phosphatidyltransferase synthesizes phosphatidylglycerophosphate (PGP). Sixth, phosphatidylglycerophosphatase and protein-tyrosine phosphatase dephosphorylates PGP to form phosphatidylglycerol (PG). Last, cardiolipin synthase catalyzes the synthesis of cardiolipin by transferring a phosphatidyl group from a second CDP-diacylglycerol to PG. It requires a divalent metal cation cofactor.

Reactions among these elements
1. Dihydroxyacetone phosphate + NADH => Glycerol 3-phosphate + NAD; catalysed by Glycerol-3-phosphate dehydrogenase [NAD(+)], cytoplasmic (GPD1)
2. Arachidonyl-CoA + Glycerol 3-phosphate => Coenzyme A + LysoPA(20:4(5Z,8Z,11Z,14Z)/0:0); catalysed by Glycerol-3-phosphate acyltransferase (GPAM)
3. LysoPA(20:4(5Z,8Z,11Z,14Z)/0:0) + Stearoyl-CoA => PA(20:4(5Z,8Z,11Z,14Z)/18:0) + Coenzyme A; catalysed by 1-Acyl-sn-glycerol-3-phosphate acyltransferase epsilon (AGPAT5)
4. Cytidine triphosphate + PA(20:4(5Z,8Z,11Z,14Z)/18:0) => Pyrophosphate + CDP-DG(20:4(5Z,8Z,11Z,14Z)/18:0); catalysed by Phosphatidate cytidylyltransferase 2 (CDS2)
5. CDP-DG(20:4(5Z,8Z,11Z,14Z)/18:0) + Glycerol 3-phosphate => PGP(20:4(5Z,8Z,11Z,14Z)/18:0) + Cytidine monophosphate; catalysed by CDP-diacylglycerol--glycerol-3-phosphate 3-phosphatidyltransferase, mitochondrial (PGS1)

Proteins
Glycerol-3-phosphate dehydrogenase [NAD(+)], cytoplasmic (GPD1, P21695); 1-Acyl-sn-glycerol-3-phosphate acyltransferase epsilon (AGPAT5, Q9NUQ2); Phosphatidate cytidylyltransferase 2 (CDS2, O95674); CDP-diacylglycerol--glycerol-3-phosphate 3-phosphatidyltransferase, mitochondrial (PGS1, Q32NB8); Phosphatidylglycerophosphatase and protein-tyrosine phosphatase 1 (PTPMT1, Q8WUK0); Cardiolipin synthase (CRLS1, Q9UJA2); Glycerol-3-phosphate acyltransferase

Genes in the diagram
GPAM

Metabolites
Arachidonyl-CoA; CDP-DG(20:4(5Z,8Z,11Z,14Z)/18:0); Coenzyme A; Cytidine monophosphate; Cytidine triphosphate; Dihydroxyacetone phosphate; Glycerol 3-phosphate; Hydrogen Ion; LysoPA(20:4(5Z,8Z,11Z,14Z)/0:0); NAD; NADH; PA(20:4(5Z,8Z,11Z,14Z)/18:0); PG(16:0/16:0); PGP(20:4(5Z,8Z,11Z,14Z)/18:0); Phosphate; Pyrophosphate; Stearoyl-CoA; Water

References
PMID 16678169, PMID 21173190, PMID 22409430, PMID 16460752, PMID 24549054, PMID 7772607, PMID 14702039, PMID 17974005